One subsystem of AGORA2 Lactobacillus curvatus ERR2221163, a genome-scale metabolic model of Lactobacillus curvatus ERR2221163, version 2.01: 10 reactions and 18 genes.
Reactions are grouped by the subsystem they have in other AGORA2 strains.

1. 6-phospho-beta-galactosidase, EC 3.2.1.85
   H2O + Lactose 6-phosphate ⇌ 6-Phospho-D-galactose + D-glucose  (cytoplasm)

2. 6-phospho-beta-galactosidase, EC 3.2.1.85
   H2O + Lactose 6-phosphate ⇌ 6-Phospho-D-galactose + beta D-glucose  (cytoplasm)
   Genes: ERR2221163.contigs.RAST.CDS.1014 or ERR2221163.contigs.RAST.CDS.71

3. galactose-6-phosphate isomerase, EC 5.3.1.26
   6-Phospho-D-galactose ⇌ D-Tagatose 6-phosphate  (cytoplasm)
   Genes: ERR2221163.contigs.RAST.CDS.1238 or ERR2221163.contigs.RAST.CDS.1020 or ERR2221163.contigs.RAST.CDS.1019 or ERR2221163.contigs.RAST.CDS.1237

4. b-galactosidase, EC 3.2.1.23
   H2O + Lactose → D-Galactose + D-glucose  (cytoplasm)
   Genes: ERR2221163.contigs.RAST.CDS.1425

5. Galactokinase, EC 2.7.1.6
   ATP + D-Galactose → ADP + D-galactopyranose 1-phosphate + H+  (cytoplasm)
   Genes: ERR2221163.contigs.RAST.CDS.1230

6. Galactose-1-Phosphate Uridylyltransferase, EC 2.7.7.10, 2.7.7.64
   D-galactopyranose 1-phosphate + H+ + UTP ⇌ Diphosphate + UDP-D-galactose(2-)  (cytoplasm)
   Genes: ERR2221163.contigs.RAST.CDS.1228

7. UDPglucose 4-Epimerase, EC 5.1.3.2
   UDPglucose ⇌ UDP-D-galactose(2-)  (cytoplasm)
   Genes: ERR2221163.contigs.RAST.CDS.733 or ERR2221163.contigs.RAST.CDS.1229

8. UDPglucose-Hexose-1-Phosphate Uridylyltransferase, EC 2.7.7.12
   D-galactopyranose 1-phosphate + UDPglucose ⇌ D-Glucose 1-phosphate + UDP-D-galactose(2-)  (cytoplasm)

9. UTP-Glucose-1-Phosphate Uridylyltransferase, EC 2.7.7.9
   D-Glucose 1-phosphate + H+ + UTP ⇌ Diphosphate + UDPglucose  (cytoplasm)
   Genes: ERR2221163.contigs.RAST.CDS.1925

10. Tagatose-bisphosphate aldolase, EC 4.1.2.40
   D-Tagatose 1,6-biphosphate ⇌ Dihydroxyacetone phosphate + Glyceraldehyde 3-phosphate  (cytoplasm)
   Genes: ERR2221163.contigs.RAST.CDS.1360 or ERR2221163.contigs.RAST.CDS.1236 or ERR2221163.contigs.RAST.CDS.1432 or ERR2221163.contigs.RAST.CDS.1431 or ERR2221163.contigs.RAST.CDS.1017 or ERR2221163.contigs.RAST.CDS.1365

Subsystem: Galactose metabolism